One subsystem of Physcomitrella_patens_SEED_model (dengxiao01/model_contorl), a genome-scale metabolic model of Physcomitrium patens: 14 reactions and 10 genes.
The model file names no subsystems; reactions are grouped by the subsystem or pathway that their identifiers have in BiGG, VMH, KEGG or MetaCyc, so a group may be only a fragment of its pathway.

1. Tetrahydrofolate:L-glutamate gamma-ligase (ADP-forming), EC 6.3.2.17
   ATP + L-Glutamate + Tetrahydrofolate => ADP + Phosphate + H+ + THF-L-glutamate  (cytosol_0)
   Genes: Phpat.024G031200.1 or Phpat.023G001500.1

2. Tetrahydrofolate:L-glutamate gamma-ligase (ADP-forming), EC 6.3.2.17
   ATP + L-Glutamate + Tetrahydrofolate => ADP + Phosphate + H+ + THF-L-glutamate  (mitochondria_0)
   Genes: Phpat.024G031200.1 or Phpat.023G001500.1

3. chorismate:L-glutamine aminotransferase, EC 2.6.1.85
   L-Glutamine + Chorismate <=> L-Glutamate + ADC  (stroma_0)
   Genes: Phpat.026G009300.1 or Phpat.026G009300.1

4. Tetrahydrofolate:L-glutamate gamma-ligase (ADP-forming), EC 6.3.2.17
   ATP + L-Glutamate + Tetrahydrofolate => ADP + Phosphate + H+ + THF-L-glutamate  (stroma_0)
   Genes: Phpat.024G031200.1 or Phpat.023G001500.1

5. aminodeoxychorismate lyase d0, EC 4.1.3.38
   ADC => Pyruvate + H+ + ABEE  (stroma_0)
   Genes: Phpat.004G116400.1 or Phpat.007G061600.1 or Phpat.002G097000.1

6. ATP 2 amino 4 hydroxy 6 hydroxymethyl 7 8 dihydropteridine 6 pyrophosphotransferase m0, EC 2.7.6.3
   ATP + 6-hydroxymethyl dihydropterin => AMP + H+ + 2-Amino-4-hydroxy-6-hydroxymethyl-7-8-dihydropteridinediphosphate  (mitochondria_0)
   Genes: Phpat.027G018800.1

7. 2 amino 4 hydroxy 6 hydroxymethyl 7 8 dihydropteridine diphosphate 4 aminobenzoate 2 amino 4 hydroxydihydropteridine 6 methenyltransferase m0, EC 2.5.1.15
   ABEE + 2-Amino-4-hydroxy-6-hydroxymethyl-7-8-dihydropteridinediphosphate => PPi + H+ + Dihydropteroate  (mitochondria_0)
   Genes: Phpat.027G018800.1

8. 7,8-dihydrofolate synthetase, EC 6.3.2.12, 6.3.2.17
   ATP + L-Glutamate + Dihydropteroate => ADP + Phosphate + H+ + Dihydrofolate  (mitochondria_0)
   Genes: Phpat.001G072300.1

9. 2 amino 4 hydroxy 6 D erythro 1 2 3 trihydroxypropyl 7 8 dihydropteridine glycolaldehyde lyase, EC 4.1.2.25
   Dihydroneopterin <=> Glycolaldehyde + 6-hydroxymethyl dihydropterin  (cytosol_0)
   Genes: Phpat.001G168900.1

10. ATP 2 amino 4 hydroxy 6 hydroxymethyl 7 8 dihydropteridine 6 pyrophosphotransferase, EC 2.7.6.3
   ATP + 6-hydroxymethyl dihydropterin => AMP + H+ + 2-Amino-4-hydroxy-6-hydroxymethyl-7-8-dihydropteridinediphosphate  (cytosol_0)
   Genes: Phpat.027G018800.1

11. 2 amino 4 hydroxy 6 hydroxymethyl 7 8 dihydropteridine diphosphate 4 aminobenzoate 2 amino 4 hydroxydihydropteridine 6 methenyltransferase, EC 2.5.1.15
   ABEE + 2-Amino-4-hydroxy-6-hydroxymethyl-7-8-dihydropteridinediphosphate => PPi + H+ + Dihydropteroate  (cytosol_0)
   Genes: Phpat.027G018800.1

12. Dihydroneopterin monophosphate dephosphorylase, EC 3.6.1.-
   Phosphate + Dihydroneopterin <=> H2O + Dihydroneopterin phosphate  (cytosol_0)
   Genes: unknown gene

13. Dihydroneopterin triphosphate pyrophosphatase, EC 3.6.1.-, 3.6.1.67
   H2O + 7,8-Dihydroneopterin 3'-triphosphate => PPi + 2 H+ + Dihydroneopterin phosphate  (cytosol_0)
   Genes: Phpat.020G066200.1

14. aminodeoxychorismate lyase, EC 4.1.3.38
   ADC => Pyruvate + H+ + ABEE  (cytosol_0)
   Genes: Phpat.004G116400.1 or Phpat.007G061600.1 or Phpat.002G097000.1

Subsystem: Folate biosynthesis